filtered-Reactions.tbl (DriesClose/Validation-PaRMMoSaHN): sucrose degradation II (sucrose synthase)
Organism: an organism or community that the file does not name
13 reactions and 8 genes.

- UTP + Glucose-1-phosphate ⇌ PPi + UDP-glucose in the cytosol. UTP:alpha-D-glucose-1-phosphate uridylyltransferase (EC 2.7.7.64, 2.7.7.9), encoded by EGBHEG_08060 or EGBHEG_22175. MetaNetX MNXR100022.
- ATP + D-Fructose → H+ + ADP + D-fructose-6-phosphate in the cytosol. ATP:D-fructose 6-phosphotransferase (EC 2.7.1.4), encoded by EGBHEG_06255 or EGBHEG_12540. KEGG R00760; MetaNetX MNXR106668.
- D-glucose-6-phosphate ⇌ D-fructose-6-phosphate in the cytosol. D-glucose-6-phosphate aldose-ketose-isomerase (EC 5.3.1.9), encoded by EGBHEG_08375 or EGBHEG_23370. KEGG R00771; MetaNetX MNXR106678.
- beta-D-Glucose 6-phosphate ⇌ D-fructose-6-phosphate in the cytosol. beta-D-Glucose 6-phosphate ketol-isomerase (EC 5.3.1.9), encoded by EGBHEG_08375 or EGBHEG_23370.
- Glucose-1-phosphate ⇌ D-glucose-6-phosphate in the cytosol. alpha-D-Glucose 1-phosphate 1,6-phosphomutase (EC 5.4.2.2, 2.7.5.1), encoded by EGBHEG_23970. KEGG R08639; MetaNetX MNXR102548.
- D-glucose-6-phosphate ⇌ beta-D-Glucose 6-phosphate in the cytosol. alpha-D-Glucose 6-phosphate ketol-isomerase (EC 5.3.1.9), encoded by EGBHEG_08375 or EGBHEG_23370.
- Glucose-1-phosphate ⇌ beta-D-Glucose 6-phosphate in the cytosol. alpha-D-glucose 1,6-phosphomutase (EC 5.4.2.2, 2.7.5.1), encoded by EGBHEG_23970.
- Ribose 1-phosphate ⇌ ribose-5-phosphate in the cytosol. D-Ribose 1,5-phosphomutase (EC 5.4.2.7, 2.7.5.6), encoded by EGBHEG_16090 or EGBHEG_23970. MetaNetX MNXR106810.
- alpha-D-Hexose 1-phosphate ⇌ alpha-D-Hexose 6-phosphate in the cytosol. alpha-D-Hexose 1-phosphate 1,6-phosphomutase (EC 5.4.2.2, 2.7.5.1), encoded by EGBHEG_23970. KEGG R03319; MetaNetX MNXR108091.
- ATP + D-Fructose → H+ + ADP + 6-O-phosphonato-beta-D-fructofuranose in the cytosol. ATP:D-fructose 6-phosphotransferase (EC 2.7.1.4), encoded by EGBHEG_06255 or EGBHEG_12540.
- 6-O-phosphonato-alpha-D-glucopyranose ⇌ 6-O-phosphonato-beta-D-fructofuranose in the cytosol. alpha-D-Glucose 6-phosphate ketol-isomerase (EC 5.3.1.9), encoded by EGBHEG_08375 or EGBHEG_23370.
- Ribose 1-phosphate ⇌ alpha-D-Ribose 5-phosphate in the cytosol. D-Ribose 1,5-phosphomutase (EC 5.4.2.7, 2.7.5.6), encoded by EGBHEG_16090 or EGBHEG_23970.
- ATP + FRUCTOSE → H+ + ADP + 6-O-phosphonato-beta-D-fructofuranose in the cytosol. ATP:D-fructose 6-phosphotransferase (EC 2.7.1.4), encoded by EGBHEG_06255 or EGBHEG_12540.